Mycoplasma_genitalium_G-37_SEED_model (yw595/SEED): Exchange and demand reactions
Organism: Mycoplasmoides genitalium
86 reactions.

Boundary reactions, extracellular, both ways: Riboflavin; Thiamin; met-L-ala-L; L-Isoleucine; CoA; L-Tyrosine; Thymidine; L-Phenylalanine; Maltose; Ca2+; Propionate; ala-L-glu-L; H2O; D-Glucose; gly-asp-L; gly-pro-L; Acyl-CoA; GLUM; L-Lactate; L-Methionine; Sulfate; D-Fructose; Ursin; L-Glutamate; Menaquinone 7; Uracil; D-Ribose; Sucrose; Galactose; Acetate; Ornithine; L-Valine; Phosphate; Glycerol; L-Tryptophan; 2-Oxoglutarate; NH3; L-Lysine; Cytosine; Fe2+; Mn2+; Ni2+; Gly-Met; Pyridoxal; Mg_Mg; D-Mannose; ala-L-Thr-L; Adenine; L-Histidine; L-Serine; D-Mannitol; H+; Zn2+; Co2+; Gly-Gln; L-Leucine; L-Proline; Ala-Leu; dATP; Cu2+; L-Arginine; Molybdate; CO2; L-alanylglycine; K+; GTP; L-Asparagine; Ala-His; Glycerol-3-phosphate; Spermidine; ala-L-asp-L; Salicin; CELB; Cl-; Niacin; gly-glu-L; dGTP; TRHL; gly-asn-L; N-Acetyl-D-glucosamine; fe3; Putrescine; Folate; Cys-Gly; Ala-Gln.
Boundary reactions, cytosol, both ways: Biomass.